One subsystem of SRR9220035.asm1 (Gibbons-Lab/2021_microbiome_course_data), a genome-scale metabolic model of an organism or community that the file does not name: 8 reactions and 6 genes.
The model file names no subsystems; reactions are grouped by the subsystem or pathway that their identifiers have in BiGG, VMH, KEGG or MetaCyc, so a group may be only a fragment of its pathway.

1. ALAS
   Glycine + H+ + Succinyl-CoA <-> 5-Amino-4-oxopentanoate + CO2 + Coenzyme A  (cytosol)

2. CHOLD3
   Choline + Nicotinamide adenine dinucleotide phosphate -> Betaine aldehyde + H+ + Nicotinamide adenine dinucleotide phosphate - reduced  (cytosol)
   Genes: k141_31_884 or k141_31_984

3. DABAAT, EC 2.6.1.76
   L-2,4-Diaminobutanoate + 2-Oxoglutarate + H+ -> L-Aspartate 4-semialdehyde + L-Glutamate  (cytosol)

4. Glycine-cleavage complex, EC 1.4.4.2
   Glycine + H+ + Lipoylprotein S2X -> S Aminomethyldihydrolipoylprotein CH6NS2X + CO2  (cytosol)
   Genes: k141_13_55

5. 2-Oxobutanoate dehydrogenase, cytosolic
   2-Oxobutanoate + Coenzyme A + Nicotinamide adenine dinucleotide -> CO2 + Nicotinamide adenine dinucleotide - reduced + Propanoyl-CoA  (cytosol)
   Genes: k141_31_231

6. SERDA
   L-Serine -> 2-aminoprop-2-enoate + H2O + H+  (cytosol)
   Genes: k141_31_607

7. APDH
   2-aminoprop-2-enoate + H2O + H+ -> Ammonium + Pyruvate  (cytosol)

8. L-serine ammonia-lyase, EC 4.3.1.15, 4.3.1.17, 4.3.1.19
   L-Serine -> H+ + Ammonia + Pyruvate  (cytosol)
   Genes: k141_30_4

Subsystem: Glycine, serine and threonine metabolism